Transport, extracellular in Faecalibacterium prausnitzii L2 6 (part 2 of 3)
Subsystem of AGORA2 Faecalibacterium prausnitzii L2 6, a genome-scale metabolic model of Faecalibacterium prausnitzii L2 6, version 2.01. It holds 452 reactions and 123 genes.

reaction | equation | compartment | EC | gene rule | PMID
DCF_GLCt: transport of D-Glucuronate Diclofenac Acyl Glucuronide | Diclofenac Acyl Glucuronide [extracellular space] → Diclofenac Acyl Glucuronide [cytosol] | several | - | 718252.3.1173_58.peg | -
DCFte: beta-glucuronidase reaction product export Diclofenac | Diclofenac [cytosol] → Diclofenac [extracellular space] | several | - | - | -
DDEA_GLCt: transport of D-Glucuronate Di-N-Desethylamiodarone Glucuronide Conjugate (DDEA_Glc) | Di-N-Desethylamiodarone Glucuronide Conjugate (DDEA_Glc) [extracellular space] → Di-N-Desethylamiodarone Glucuronide Conjugate (DDEA_Glc) [cytosol] | several | - | 718252.3.1173_58.peg | -
DDEAte: beta-glucuronidase reaction product export Di-N-Desethylamiodarone (DDEA) | Di-N-Desethylamiodarone (DDEA) [cytosol] → Di-N-Desethylamiodarone (DDEA) [extracellular space] | several | - | - | -
DES_ASTZL_GLCt: transport of D-Glucuronate Desmethylastemozole Glucuronide | Desmethylastemozole Glucuronide [extracellular space] → Desmethylastemozole Glucuronide [cytosol] | several | - | 718252.3.1173_58.peg | -
DES_ASTZLte: beta-glucuronidase reaction product export Desmethylastemizole | Desmethylastemizole [cytosol] → Desmethylastemizole [extracellular space] | several | - | - | -
DEXTRINabc: Dextrin uptake via ABC transporter | ATP [cytosol] + Dextrin [extracellular space] + H2O [cytosol] → ADP [cytosol] + Dextrin [cytosol] + H+ [cytosol] + phosphate [cytosol] | several | - | - | -
DFDCYTDabc: Gemcitabine (2,2-difluorodeoxycytidine) Purine nucleoside ABC transporter | ATP [cytosol] + Gemcitabine [extracellular space] + H2O [cytosol] → ADP [cytosol] + Gemcitabine [cytosol] + H+ [cytosol] + phosphate [cytosol] | several | - | - | -
DFDURIte: 2,2-Difluorodeoxyuridine export | 2,2-Difluorodeoxyuridine [cytosol] → 2,2-Difluorodeoxyuridine [extracellular space] | several | - | - | -
DIGOXIN_GLCt: transport of D-Glucuronate Digoxin 16-Glucuronide | Digoxin 16-Glucuronide [extracellular space] → Digoxin 16-Glucuronide [cytosol] | several | - | 718252.3.1173_58.peg | -
DIGOXINte: beta-glucuronidase reaction product export Digoxin | Digoxin [cytosol] → Digoxin [extracellular space] | several | - | - | -
DLB_GLCt: transport of D-Glucuronate Deleobuvir Glucuronide | Deleobuvir Glucuronide [extracellular space] → Deleobuvir Glucuronide [cytosol] | several | - | 718252.3.1173_58.peg | -
DLBte: beta-glucuronidase reaction product export Deleobuvir | Deleobuvir [cytosol] → Deleobuvir [extracellular space] | several | - | - | -
DNPZ_5DESte: beta-glucuronidase reaction product export 5-O-Desmethyl Donepezil | 5-O-Desmethyl Donepezil [cytosol] → 5-O-Desmethyl Donepezil [extracellular space] | several | - | - | -
DNPZ_6DESte: beta-glucuronidase reaction product export 6-O-Desmethyldonepezil | 6-O-Desmethyldonepezil [cytosol] → 6-O-Desmethyldonepezil [extracellular space] | several | - | - | -
DNPZ_M11t: transport of D-Glucuronate Donepezil Metabolite M11 | Donepezil Metabolite M11 [extracellular space] → Donepezil Metabolite M11 [cytosol] | several | - | 718252.3.1173_58.peg | -
DNPZ_M12t: transport of D-Glucuronate Donepezil Metabolite M12 | Donepezil Metabolite M12 [extracellular space] → Donepezil Metabolite M12 [cytosol] | several | - | 718252.3.1173_58.peg | -
DNPZ_M13t: transport of D-Glucuronate Donepezil Metabolite M13 | Donepezil Metabolite M13 [extracellular space] → Donepezil Metabolite M13 [cytosol] | several | - | 718252.3.1173_58.peg | -
DNPZ_M14t: transport of D-Glucuronate Donepezil Metabolite M14 | Donepezil Metabolite M14 [extracellular space] → Donepezil Metabolite M14 [cytosol] | several | - | 718252.3.1173_58.peg | -
DNPZ_M9te: beta-glucuronidase reaction product export Donepezil Metabolite M9 | Donepezil Metabolite M9 [cytosol] → Donepezil Metabolite M9 [extracellular space] | several | - | - | -
DOH_ETR_GLCt: transport of D-Glucuronate Etravarine Dihydroxylated Glucuronide | Etravarine Dihydroxylated Glucuronide [extracellular space] → Etravarine Dihydroxylated Glucuronide [cytosol] | several | - | 718252.3.1173_58.peg | -
DOH_ETRte: beta-glucuronidase reaction product export Etravarine Dihydroxylated (M4  M5  M6) | Etravarine Dihydroxylated (M4, M5, M6) [cytosol] → Etravarine Dihydroxylated (M4, M5, M6) [extracellular space] | several | - | - | -
DOH_VCZ_GLCt: transport of D-Glucuronate Dihydroxyvoriconazole Glucuronide | Dihydroxyvoriconazole Glucuronide [extracellular space] → Dihydroxyvoriconazole Glucuronide [cytosol] | several | - | 718252.3.1173_58.peg | -
DOH_VCZte: beta-glucuronidase reaction product export Dihydroxyvoriconazole | Dihydroxyvoriconazole [cytosol] → Dihydroxyvoriconazole [extracellular space] | several | - | - | -
DXO_GLCt: transport of D-Glucuronate Dextrorphan O-Glucuronide | Dextrorphan O-Glucuronide [extracellular space] → Dextrorphan O-Glucuronide [cytosol] | several | - | 718252.3.1173_58.peg | -
DXOte: beta-glucuronidase reaction product export Dextrorphan | Dextrorphan [cytosol] → Dextrorphan [extracellular space] | several | - | - | -
D_LACt2: D-Lactate Transport via Proton Symport | H+ [extracellular space] + D-lactate [extracellular space] ⇌ H+ [cytosol] + D-lactate [cytosol] | several | - | - | -
EFV_GLCt: transport of D-Glucuronate Efavirenz Glucuronide | Efavirenz Glucuronide [extracellular space] → Efavirenz Glucuronide [cytosol] | several | - | 718252.3.1173_58.peg | -
EFVte: beta-glucuronidase reaction product export Efavirenz | Efavirenz [cytosol] → Efavirenz [extracellular space] | several | - | - | -
ELTR_GLCt: transport of D-Glucuronate Eltrombopag Glucuronide (M2) | Eltrombopag Glucuronide (M2) [extracellular space] → Eltrombopag Glucuronide (M2) [cytosol] | several | - | 718252.3.1173_58.peg | -
ELTR_M3t: transport of D-Glucuronate Eltrombopag M3 (Glucuronide Conjugate) | Eltrombopag M3 (Glucuronide Conjugate) [extracellular space] → Eltrombopag M3 (Glucuronide Conjugate) [cytosol] | several | - | 718252.3.1173_58.peg | -
ELTR_M4t: transport of D-Glucuronate Eltrombopag M4 (Glucuronide Conjugate) | Eltrombopag M4 (Glucuronide Conjugate) [extracellular space] → Eltrombopag M4 (Glucuronide Conjugate) [cytosol] | several | - | 718252.3.1173_58.peg | -
ELTRte: beta-glucuronidase reaction product export Eltrombopag | Eltrombopag [cytosol] → Eltrombopag [extracellular space] | several | - | - | -
ESTRADIOLte: beta-glucuronidase reaction product export estradiol | Estradiol c [cytosol] → Estradiol c [extracellular space] | several | - | - | -
ESTRADIOLup: Transport of estradiol-17-glucuronide | 17beta-estradiol 3-glucosiduronic acid [extracellular space] → 17beta-estradiol 3-glucosiduronic acid [cytosol] | several | - | 718252.3.1173_58.peg | -
ESTRIOLte: beta-glucuronidase reaction product export estriol | Estriol c [cytosol] → Estriol c [extracellular space] | several | - | - | -
ESTRONEt: beta-glucuronidase reaction product export estrone | Estrone cytosol [cytosol] → Estrone cytosol [extracellular space] | several | - | - | -
ESTRONEup: Transport of Estrone-3-glucuronide | estrone 3-glucosiduronic acid [extracellular space] → estrone 3-glucosiduronic acid [cytosol] | several | - | 718252.3.1173_58.peg | -
EZTMB_GLCt: transport of D-Glucuronate Ezetimibe Glucuronide | Ezetimibe Glucuronide [extracellular space] → Ezetimibe Glucuronide [cytosol] | several | - | 718252.3.1173_58.peg | -
EZTMBte: beta-glucuronidase reaction product export Ezetimibe | Ezetimibe [cytosol] → Ezetimibe [extracellular space] | several | - | - | -
FE2abc: iron (II) transport via ABC system | ATP [cytosol] + Fe2+ [extracellular space] + H2O [cytosol] → ADP [cytosol] + Fe2+ [cytosol] + H+ [cytosol] + phosphate [cytosol] | several | - | 718252.3.peg.157 or 718252.3.peg.2512 or 718252.3.peg.890 | -
FE3abc: iron (III) transport via ABC system | ATP [cytosol] + Fe3+ [extracellular space] + H2O [cytosol] → ADP [cytosol] + Fe3+ [cytosol] + H+ [cytosol] + phosphate [cytosol] | several | 3.6.3.30 | - | -
FOLABCCte: Folate Transport by ABCa11 | ATP [cytosol] + Folate [cytosol] + H2O [cytosol] → ADP [cytosol] + Folate [extracellular space] + H+ [cytosol] + phosphate [cytosol] | several | - | 718252.3.2894_25.peg or 718252.3.443_26.peg or 718252.3.444_27.peg or 718252.3.445_27.peg | -
FORt: formate transport via diffusion | Formate [extracellular space] ⇌ Formate [cytosol] | several | - | - | -
FRUpts: D-fructose transport via PEP:Pyr PTS | D-Fructose [extracellular space] + Phosphoenolpyruvate [cytosol] → D-Fructose 1-phosphate [cytosol] + Pyruvate [cytosol] | several | - | (718252.3.peg.1291 and 718252.3.peg.1432 and 718252.3.peg.2478 and 718252.3.peg.2479 and 718252.3.peg.865) or (718252.3.peg.1291 and 718252.3.peg.1432 and 718252.3.peg.865) or (718252.3.peg.2478 and 718252.3.peg.2479 and 718252.3.peg.865) | -
PYRt2r: Transport of Pyruvate Reversible via Proton Symport | H+ [extracellular space] + Pyruvate [extracellular space] ⇌ H+ [cytosol] + Pyruvate [cytosol] | several | - | - | -
FRUt2r: D-fructose transport in via proton symport reversible | D-Fructose [extracellular space] + H+ [extracellular space] ⇌ D-Fructose [cytosol] + H+ [cytosol] | several | - | - | -
FUMt2: fumarate irreversible transport via symport | Fumarate [extracellular space] + H+ [extracellular space] → Fumarate [cytosol] + H+ [cytosol] | several | - | - | -
FVSGLUCt: transport of D-Glucuronate fluvstatin-glucuronide | fluvstatin-glucuronide [extracellular space] → fluvstatin-glucuronide [cytosol] | several | - | 718252.3.1173_58.peg | -
FVSTETGLUt: transport of D-Glucuronate des-isopropyl-dihydro-fluvastatin-tetranor-glucuronide | des-isopropyl-dihydro-fluvastatin-tetranor-glucuronide [extracellular space] → des-isopropyl-dihydro-fluvastatin-tetranor-glucuronide [cytosol] | several | - | 718252.3.1173_58.peg | -
FVSTETte: beta-glucuronidase reaction product export des-isopropyl-dihydro-fluvastatin-tetranor | des-isopropyl-dihydro-fluvastatin-tetranor [cytosol] → des-isopropyl-dihydro-fluvastatin-tetranor [extracellular space] | several | - | - | -
FVSte: beta-glucuronidase reaction product export fluvastatin | fluvastatin [cytosol] → fluvastatin [extracellular space] | several | - | - | -
GALURt2r: galacturonate transport in via proton symport | D-Galacturonate [cytosol] + H+ [cytosol] ⇌ D-Galacturonate [extracellular space] + H+ [extracellular space] | several | - | - | -
GALabc: D-galactose transport via ABC system | ATP [cytosol] + D-Galactose [extracellular space] + H2O [cytosol] → ADP [cytosol] + D-Galactose [cytosol] + H+ [cytosol] + phosphate [cytosol] | several | 3.6.3.17 | 718252.3.peg.1271 and 718252.3.peg.1272 and 718252.3.peg.1273 | -
GALt1r: Galactose Transport (Uniport) | D-Galactose [extracellular space] ⇌ D-Galactose [cytosol] | several | - | - | -
GAMt2r: glucosamine transport (proton symport) | D-Glucosamine [extracellular space] + H+ [extracellular space] ⇌ D-Glucosamine [cytosol] + H+ [cytosol] | several | - | - | -
GLC3MEACPt: transport of D-Glucuronate glucuronide-conjugate of 3-methoxy-acetaminophen | glucuronide-conjugate of 3-methoxy-acetaminophen [extracellular space] → glucuronide-conjugate of 3-methoxy-acetaminophen [cytosol] | several | - | 718252.3.1173_58.peg | -
GLCURt2r: glucuronate transport in via proton symport | D-glucuronate [extracellular space] + H+ [extracellular space] ⇌ D-glucuronate [cytosol] + H+ [cytosol] | several | - | - | -
GLCabc: D-glucose transport via ABC system | ATP [cytosol] + D-glucose [extracellular space] + H2O [cytosol] → ADP [cytosol] + D-glucose [cytosol] + H+ [cytosol] + phosphate [cytosol] | several | 3.6.3.17 | (718252.3.peg.2199 and 718252.3.peg.3216 and 718252.3.peg.3217) or 718252.3.peg.661 | -
GLCpts: D-glucose transport via PEP:Pyr PTS | D-glucose [extracellular space] + Phosphoenolpyruvate [cytosol] → D-Glucose 6-phosphate [cytosol] + Pyruvate [cytosol] | several | - | (718252.3.peg.1291 and 718252.3.peg.1432 and 718252.3.peg.2478 and 718252.3.peg.2479 and 718252.3.peg.3126 and 718252.3.peg.735) or (718252.3.peg.1291 and 718252.3.peg.1432 and 718252.3.peg.3126) or (718252.3.peg.1291 and 718252.3.peg.1432 and 718252.3.peg.3126 and 718252.3.peg.735) or (718252.3.peg.1432 and 718252.3.peg.2479 and 718252.3.peg.3126 and 718252.3.peg.735) or (718252.3.peg.2478 and 718252.3.peg.2479 and 718252.3.peg.3126) or (718252.3.peg.2478 and 718252.3.peg.2479 and 718252.3.peg.3126 and 718252.3.peg.735) or 718252.3.peg.3126 or (718252.3.peg.3126 and 718252.3.peg.735) | -
GLTMN_GLCt: transport of D-Glucuronate Galantamine Glucuronide | Galantamine Glucuronide [extracellular space] → Galantamine Glucuronide [cytosol] | several | - | 718252.3.1173_58.peg | -
GLTMNte: beta-glucuronidase reaction product export Galantamine | Galantamine [cytosol] → Galantamine [extracellular space] | several | - | - | -
GLUt2r: L-glutamate transport via proton symport, reversible | L-glutamate [extracellular space] + H+ [extracellular space] ⇌ L-glutamate [cytosol] + H+ [cytosol] | several | - | 718252.3.peg.2619 or 718252.3.peg.756 | -
GLYASNabc: Glycyl-L-asparagine transport via ABC system | ATP [cytosol] + Glycyl-L-asparagine [extracellular space] + H2O [cytosol] → ADP [cytosol] + Glycyl-L-asparagine [cytosol] + H+ [cytosol] + phosphate [cytosol] | several | - | (718252.3.peg.1059 and 718252.3.peg.1060 and 718252.3.peg.1061) or (718252.3.peg.1314 and 718252.3.peg.1315 and 718252.3.peg.1316 and 718252.3.peg.1318) or 718252.3.peg.2506 or 718252.3.peg.261 or 718252.3.peg.2775 or (718252.3.peg.2921 and 718252.3.peg.2922 and 718252.3.peg.2923 and 718252.3.peg.2925 and 718252.3.peg.2927 and 718252.3.peg.2928) or (718252.3.peg.870 and 718252.3.peg.871 and 718252.3.peg.872 and 718252.3.peg.874) | -
GLYASPabc: Glycyl-L-aspartate transport via ABC system | ATP [cytosol] + Glycyl-L-aspartate [extracellular space] + H2O [cytosol] → ADP [cytosol] + Glycyl-L-aspartate [cytosol] + H+ [cytosol] + phosphate [cytosol] | several | - | (718252.3.peg.1059 and 718252.3.peg.1060 and 718252.3.peg.1061) or (718252.3.peg.1314 and 718252.3.peg.1315 and 718252.3.peg.1316 and 718252.3.peg.1318) or 718252.3.peg.2506 or 718252.3.peg.261 or 718252.3.peg.2775 or (718252.3.peg.2921 and 718252.3.peg.2922 and 718252.3.peg.2923 and 718252.3.peg.2925 and 718252.3.peg.2927 and 718252.3.peg.2928) or (718252.3.peg.870 and 718252.3.peg.871 and 718252.3.peg.872 and 718252.3.peg.874) | -
GLYC3Pabc: sn-Glycerol 3-phosphate transport via ABC system | ATP [cytosol] + Glycerol 3-phosphate [extracellular space] + H2O [cytosol] → ADP [cytosol] + Glycerol 3-phosphate [cytosol] + H+ [cytosol] + phosphate [cytosol] | several | 3.6.3.20 | 718252.3.peg.2876 | -
GLYCYSabc: Gly-Cys ABC transporter | ATP [cytosol] + Gly-Cys [extracellular space] + H2O [cytosol] → ADP [cytosol] + Gly-Cys [cytosol] + H+ [cytosol] + phosphate [cytosol] | several | - | (718252.3.peg.1059 and 718252.3.peg.1060 and 718252.3.peg.1061) or (718252.3.peg.1314 and 718252.3.peg.1315 and 718252.3.peg.1316 and 718252.3.peg.1318) or 718252.3.peg.2506 or 718252.3.peg.261 or 718252.3.peg.2775 or (718252.3.peg.2921 and 718252.3.peg.2922 and 718252.3.peg.2923 and 718252.3.peg.2925 and 718252.3.peg.2927 and 718252.3.peg.2928) or (718252.3.peg.870 and 718252.3.peg.871 and 718252.3.peg.872 and 718252.3.peg.874) | -
GLYGLNabc: Glycyl-L-glutamine transport via ABC system | ATP [cytosol] + Glycyl-L-glutamine [extracellular space] + H2O [cytosol] → ADP [cytosol] + Glycyl-L-glutamine [cytosol] + H+ [cytosol] + phosphate [cytosol] | several | - | (718252.3.peg.1059 and 718252.3.peg.1060 and 718252.3.peg.1061) or (718252.3.peg.1314 and 718252.3.peg.1315 and 718252.3.peg.1316 and 718252.3.peg.1318) or 718252.3.peg.2506 or 718252.3.peg.261 or 718252.3.peg.2775 or (718252.3.peg.2921 and 718252.3.peg.2922 and 718252.3.peg.2923 and 718252.3.peg.2925 and 718252.3.peg.2927 and 718252.3.peg.2928) or (718252.3.peg.870 and 718252.3.peg.871 and 718252.3.peg.872 and 718252.3.peg.874) | -
GLYGLUabc: Glycyl-L-glutamate transport via ABC system | ATP [cytosol] + Glycyl-L-glutamate [extracellular space] + H2O [cytosol] → ADP [cytosol] + Glycyl-L-glutamate [cytosol] + H+ [cytosol] + phosphate [cytosol] | several | - | (718252.3.peg.1059 and 718252.3.peg.1060 and 718252.3.peg.1061) or (718252.3.peg.1314 and 718252.3.peg.1315 and 718252.3.peg.1316 and 718252.3.peg.1318) or 718252.3.peg.2506 or 718252.3.peg.261 or 718252.3.peg.2775 or (718252.3.peg.2921 and 718252.3.peg.2922 and 718252.3.peg.2923 and 718252.3.peg.2925 and 718252.3.peg.2927 and 718252.3.peg.2928) or (718252.3.peg.870 and 718252.3.peg.871 and 718252.3.peg.872 and 718252.3.peg.874) | -
GLYLEUPEPT1tc: Transport of Glycylleucine by the Apical Pept1 Amino Acid Transporters | Glycylleucine [extracellular space] + H+ [extracellular space] → Glycylleucine [cytosol] + H+ [cytosol] | several | - | (718252.3.peg.1059 and 718252.3.peg.1060 and 718252.3.peg.1061) or (718252.3.peg.1314 and 718252.3.peg.1315 and 718252.3.peg.1316 and 718252.3.peg.1318) or 718252.3.peg.2506 or 718252.3.peg.261 or 718252.3.peg.2775 or (718252.3.peg.2921 and 718252.3.peg.2922 and 718252.3.peg.2923 and 718252.3.peg.2925 and 718252.3.peg.2927 and 718252.3.peg.2928) or (718252.3.peg.870 and 718252.3.peg.871 and 718252.3.peg.872 and 718252.3.peg.874) | -
GLYMETabc: Glycyl-L-methionine transport via ABC system | ATP [cytosol] + Glycyl-L-methionine [extracellular space] + H2O [cytosol] → ADP [cytosol] + Glycyl-L-methionine [cytosol] + H+ [cytosol] + phosphate [cytosol] | several | - | (718252.3.peg.1059 and 718252.3.peg.1060 and 718252.3.peg.1061) or (718252.3.peg.1314 and 718252.3.peg.1315 and 718252.3.peg.1316 and 718252.3.peg.1318) or 718252.3.peg.2506 or 718252.3.peg.261 or 718252.3.peg.2775 or (718252.3.peg.2921 and 718252.3.peg.2922 and 718252.3.peg.2923 and 718252.3.peg.2925 and 718252.3.peg.2927 and 718252.3.peg.2928) or (718252.3.peg.870 and 718252.3.peg.871 and 718252.3.peg.872 and 718252.3.peg.874) | -
GLYPHEabc: Glycyl-L-phenylalanine transport via ABC system | ATP [cytosol] + Glycylphenylalanine [extracellular space] + H2O [cytosol] → ADP [cytosol] + Glycylphenylalanine [cytosol] + H+ [cytosol] + phosphate [cytosol] | several | - | (718252.3.peg.1059 and 718252.3.peg.1060 and 718252.3.peg.1061) or (718252.3.peg.1314 and 718252.3.peg.1315 and 718252.3.peg.1316 and 718252.3.peg.1318) or 718252.3.peg.2506 or 718252.3.peg.261 or 718252.3.peg.2775 or (718252.3.peg.2921 and 718252.3.peg.2922 and 718252.3.peg.2923 and 718252.3.peg.2925 and 718252.3.peg.2927 and 718252.3.peg.2928) or (718252.3.peg.870 and 718252.3.peg.871 and 718252.3.peg.872 and 718252.3.peg.874) | -
GLYPROabc: Glycyl-L-proline transport via ABC system | ATP [cytosol] + Glycylproline [extracellular space] + H2O [cytosol] → ADP [cytosol] + Glycylproline [cytosol] + H+ [cytosol] + phosphate [cytosol] | several | - | (718252.3.peg.1059 and 718252.3.peg.1060 and 718252.3.peg.1061) or (718252.3.peg.1314 and 718252.3.peg.1315 and 718252.3.peg.1316 and 718252.3.peg.1318) or 718252.3.peg.2506 or 718252.3.peg.261 or 718252.3.peg.2775 or (718252.3.peg.2921 and 718252.3.peg.2922 and 718252.3.peg.2923 and 718252.3.peg.2925 and 718252.3.peg.2927 and 718252.3.peg.2928) or (718252.3.peg.870 and 718252.3.peg.871 and 718252.3.peg.872 and 718252.3.peg.874) | -
GLYTYRabc: Glycyl-L-tyrosine transport via ABC system | ATP [cytosol] + Glycyl-L-tyrosine [extracellular space] + H2O [cytosol] → ADP [cytosol] + Glycyl-L-tyrosine [cytosol] + H+ [cytosol] + phosphate [cytosol] | several | - | (718252.3.peg.1059 and 718252.3.peg.1060 and 718252.3.peg.1061) or (718252.3.peg.1314 and 718252.3.peg.1315 and 718252.3.peg.1316 and 718252.3.peg.1318) or 718252.3.peg.2506 or 718252.3.peg.261 or 718252.3.peg.2775 or (718252.3.peg.2921 and 718252.3.peg.2922 and 718252.3.peg.2923 and 718252.3.peg.2925 and 718252.3.peg.2927 and 718252.3.peg.2928) or (718252.3.peg.870 and 718252.3.peg.871 and 718252.3.peg.872 and 718252.3.peg.874) | -
GMFL_GLCt: transport of D-Glucuronate Gemfibrozil 1-O-Beta-Glucuronide | Gemfibrozil 1-O-Beta-Glucuronide [extracellular space] → Gemfibrozil 1-O-Beta-Glucuronide [cytosol] | several | - | 718252.3.1173_58.peg | -
GMFL_MIII_GLCt: transport of D-Glucuronate M3 Glucuronide | M3 Glucuronide [extracellular space] → M3 Glucuronide [cytosol] | several | - | 718252.3.1173_58.peg | -
GMFL_MIIIte: beta-glucuronidase reaction product export Gemfibrozil M3 (Benzoic Acid Metabolite) | Gemfibrozil M3 (Benzoic Acid Metabolite) [cytosol] → Gemfibrozil M3 (Benzoic Acid Metabolite) [extracellular space] | several | - | - | -
GMFL_MII_GLCt: transport of D-Glucuronate M2 Glucuronide | M2 Glucuronide [extracellular space] → M2 Glucuronide [cytosol] | several | - | 718252.3.1173_58.peg | -
GMFL_MIIte: beta-glucuronidase reaction product export Gemfibrozil M2 (Benzyl Alcohol Metabolite) | Gemfibrozil M2 (Benzyl Alcohol Metabolite) [cytosol] → Gemfibrozil M2 (Benzyl Alcohol Metabolite) [extracellular space] | several | - | - | -
GMFL_MI_GLCt: transport of D-Glucuronate M1 Glucuronide | M1 Glucuronide [extracellular space] → M1 Glucuronide [cytosol] | several | - | 718252.3.1173_58.peg | -
GMFL_MIte: beta-glucuronidase reaction product export Gemfibrozil M1 (4-Ring Hydroxylated Metabolite) | Gemfibrozil M1 (4-Ring Hydroxylated Metabolite) [cytosol] → Gemfibrozil M1 (4-Ring Hydroxylated Metabolite) [extracellular space] | several | - | - | -
GMFLte: beta-glucuronidase reaction product export Gemfibrozil | Gemfibrozil [cytosol] → Gemfibrozil [extracellular space] | several | - | - | -
GTACMPt: transport of D-Glucuronate glucuronide-thiomethyl-acetaminophen conjugate | glucuronide-thiomethyl-acetaminophen conjugate [extracellular space] → glucuronide-thiomethyl-acetaminophen conjugate [cytosol] | several | - | 718252.3.1173_58.peg | -
H2Ot: H2O Transport via Diffusion | H2O [extracellular space] ⇌ H2O [cytosol] | several | - | - | -
H2St: h2s transport (diffusion) | Hydrogen sulfide [extracellular space] ⇌ Hydrogen sulfide [cytosol] | several | - | - | -
HG2abc: Mercury (Hg+2) ABC transporter | ATP [cytosol] + H2O [cytosol] + Hg2+ [cytosol] → ADP [cytosol] + H+ [cytosol] + Hg2+ [extracellular space] + phosphate [cytosol] | several | - | (718252.3.peg.1154 and 718252.3.peg.1155) or 718252.3.peg.1448 or 718252.3.peg.710 | -
HISt2r: L-histidine reversible transport via proton symport | H+ [extracellular space] + L-histidine [extracellular space] ⇌ H+ [cytosol] + L-histidine [cytosol] | several | - | - | -
HST_37_DIGLCt: transport of D-Glucuronate Hesperetin 3 7-Diglucuronide | Hesperetin 3,7-Diglucuronide [extracellular space] → Hesperetin 3,7-Diglucuronide [cytosol] | several | - | 718252.3.1173_58.peg | -
HST_3GLC_7St: transport of D-Glucuronate Hesperetin 3-O-Glucuronide 7-Sulfate | Hesperetin 3-O-Glucuronide 7-Sulfate [extracellular space] → Hesperetin 3-O-Glucuronide 7-Sulfate [cytosol] | several | - | 718252.3.1173_58.peg | -
HST_3_Ste: beta-glucuronidase reaction product export Hesperetin 3-O-Sulfate | Hesperetin 3-O-Sulfate [cytosol] → Hesperetin 3-O-Sulfate [extracellular space] | several | - | - | -
HST_7GLC_3St: transport of D-Glucuronate Hesperetin 7-O-Glucuronide 3-Sulfate | Hesperetin 7-O-Glucuronide 3-Sulfate [extracellular space] → Hesperetin 7-O-Glucuronide 3-Sulfate [cytosol] | several | - | 718252.3.1173_58.peg | -
HST_7_Ste: beta-glucuronidase reaction product export Hesperetin 7-O-Sulfate | Hesperetin 7-O-Sulfate [cytosol] → Hesperetin 7-O-Sulfate [extracellular space] | several | - | - | -
HSTte: beta-glucuronidase reaction product export Hesperetin | Hesperetin [cytosol] → Hesperetin [extracellular space] | several | - | - | -
HYXNt: Hypoxanthine Transport | Hypoxanthine [extracellular space] ⇌ Hypoxanthine [cytosol] | several | - | 718252.3.peg.1275 | -
IBUPGLUCt: transport of D-Glucuronate ibuprofen acyl glucuronide | ibuprofen acyl glucuronide [extracellular space] → ibuprofen acyl glucuronide [cytosol] | several | - | 718252.3.1173_58.peg | -
IBUP_Ste: beta-glucuronidase reaction product export ibuprofen-S | ibuprofen-S [cytosol] → ibuprofen-S [extracellular space] | several | - | - | -
ILEabc: L-isoleucine transport via ABC system | ATP [cytosol] + H2O [cytosol] + L-isoleucine [extracellular space] → ADP [cytosol] + H+ [cytosol] + L-isoleucine [cytosol] + phosphate [cytosol] | several | - | 718252.3.665_22.peg or 718252.3.666_23.peg or 718252.3.667_26.peg or 718252.3.668_25.peg or 718252.3.669_24.peg | -
ILEt2r: L-isoleucine reversible transport via proton symport | H+ [extracellular space] + L-isoleucine [extracellular space] ⇌ H+ [cytosol] + L-isoleucine [cytosol] | several | - | 718252.3.peg.1251 | -
ILEt4: Transport of L-Isoleucine  via Sodium Symport | L-isoleucine [extracellular space] + Sodium [extracellular space] → L-isoleucine [cytosol] + Sodium [cytosol] | several | - | 718252.3.1251_27.peg | -
IMN_GLCt: transport of D-Glucuronate Indomethacin Glucuronide | Indomethacin Glucuronide [extracellular space] → Indomethacin Glucuronide [cytosol] | several | - | 718252.3.1173_58.peg | -
IMNte: beta-glucuronidase reaction product export Indomethacin | Indomethacin [cytosol] → Indomethacin [extracellular space] | several | - | - | -
INULINabc: Inulin import through ABC transport system | ATP [cytosol] + H2O [cytosol] + Chicory inulin [extracellular space] → ADP [cytosol] + H+ [cytosol] + Chicory inulin [cytosol] + phosphate [cytosol] | several | - | - | -
INV_M1t: transport of D-Glucuronate Indanyl Glucuronide M1 | Indanyl Glucuronide M1 [extracellular space] → Indanyl Glucuronide M1 [cytosol] | several | - | 718252.3.1173_58.peg | -
INVte: beta-glucuronidase reaction product export Indinavir | Indinavir [cytosol] → Indinavir [extracellular space] | several | - | - | -
ISOSORBIDE_5MN_GLCt: transport of D-Glucuronate Isosorbide 5-Mononitrate 2-Beta-D-Glucuronide | Isosorbide 5-Mononitrate 2-Beta-D-Glucuronide [extracellular space] → Isosorbide 5-Mononitrate 2-Beta-D-Glucuronide [cytosol] | several | - | 718252.3.1173_58.peg | -
ISOSORBIDE_5MNte: beta-glucuronidase reaction product export Isosorbide 5-Mononitrate | Isosorbide 5-Mononitrate [cytosol] → Isosorbide 5-Mononitrate [extracellular space] | several | - | - | -
KPROFEN_GLCt: transport of D-Glucuronate Ketoprofen Glucuronide | Ketoprofen Glucuronide [extracellular space] → Ketoprofen Glucuronide [cytosol] | several | - | 718252.3.1173_58.peg | -
KPROFENte: beta-glucuronidase reaction product export Ketoprofen (2-(3-Benzoylphenyl)Propionic Acid) | Ketoprofen (2-(3-Benzoylphenyl)Propionic Acid) [cytosol] → Ketoprofen (2-(3-Benzoylphenyl)Propionic Acid) [extracellular space] | several | - | - | -
LACTLt: Lactulose transport via proton symport | H+ [extracellular space] + Lactulose [extracellular space] ⇌ H+ [cytosol] + Lactulose [cytosol] | several | - | - | -
LEUabc: L-leucine transport via ABC system | ATP [cytosol] + H2O [cytosol] + L-leucine [extracellular space] → ADP [cytosol] + H+ [cytosol] + L-leucine [cytosol] + phosphate [cytosol] | several | - | 718252.3.665_22.peg or 718252.3.666_23.peg or 718252.3.667_26.peg or 718252.3.668_25.peg or 718252.3.669_24.peg | -
LEUt2r: L-leucine reversible transport via proton symport | H+ [extracellular space] + L-leucine [extracellular space] ⇌ H+ [cytosol] + L-leucine [cytosol] | several | - | 718252.3.peg.1251 | -
LEUt4: Transport of L-Leucine via Sodium Symport | L-leucine [extracellular space] + Sodium [extracellular space] → L-leucine [cytosol] + Sodium [cytosol] | several | - | 718252.3.1251_27.peg | -
LST4EXPte: beta-glucuronidase reaction product export Losartan-E3174/ losartan-M6 | Losartan-E3174/ losartan-M6 [cytosol] → Losartan-E3174/ losartan-M6 [extracellular space] | several | - | - | -
LSTN1GLUCt: transport of D-Glucuronate Losartan-N1-glucuronide | Losartan-N1-glucuronide [extracellular space] → Losartan-N1-glucuronide [cytosol] | several | - | 718252.3.1173_58.peg | -
LSTNM4t: transport of D-Glucuronate Losartan-M4 (glucuronide derivative) | Losartan-M4 (glucuronide derivative) [extracellular space] → Losartan-M4 (glucuronide derivative) [cytosol] | several | - | 718252.3.1173_58.peg | -
LSTNM7t: transport of D-Glucuronate Losartan-N2-glucuronide / Losartan-M7 | Losartan-N2-glucuronide / Losartan-M7 [extracellular space] → Losartan-N2-glucuronide / Losartan-M7 [cytosol] | several | - | 718252.3.1173_58.peg | -
LSTNte: beta-glucuronidase reaction product export Losartan | Losartan [cytosol] → Losartan [extracellular space] | several | - | - | -
LYSabc: L-lysine transport via ABC system | ATP [cytosol] + H2O [cytosol] + L-lysine [extracellular space] → ADP [cytosol] + H+ [cytosol] + L-lysine [cytosol] + phosphate [cytosol] | several | 3.6.3.21 | 718252.3.1454_26.peg | -
LYSt2r: L-lysine reversible transport via proton symport | H+ [extracellular space] + L-lysine [extracellular space] ⇌ H+ [cytosol] + L-lysine [cytosol] | several | - | 718252.3.838_24.peg or 718252.3.839_23.peg | -
MALTHXabc: maltohexaose transport via ABC system | ATP [cytosol] + H2O [cytosol] + Maltohexaose [extracellular space] → ADP [cytosol] + H+ [cytosol] + Maltohexaose [cytosol] + phosphate [cytosol] | several | - | 718252.3.peg.1172 and 718252.3.peg.1173 | -
MALTTRabc: Maltotriose transport via ABC system | ATP [cytosol] + H2O [cytosol] + maltotriose [extracellular space] → ADP [cytosol] + H+ [cytosol] + maltotriose [cytosol] + phosphate [cytosol] | several | 3.6.3 | 718252.3.peg.1172 and 718252.3.peg.1173 | -
MALTabc: maltose transport via ABC system | ATP [cytosol] + H2O [cytosol] + Maltose [extracellular space] → ADP [cytosol] + H+ [cytosol] + Maltose [cytosol] + phosphate [cytosol] | several | 3.6.3.19 | (718252.3.peg.1172 and 718252.3.peg.1173) or (718252.3.peg.2199 and 718252.3.peg.3216 and 718252.3.peg.3217) or 718252.3.peg.661 | -
MANpts: D-mannose transport via PEP:Pyr PTS | D-Mannose [extracellular space] + Phosphoenolpyruvate [cytosol] → D-Mannose 6-phosphate [cytosol] + Pyruvate [cytosol] | several | - | (718252.3.peg.1291 and 718252.3.peg.1301 and 718252.3.peg.1302 and 718252.3.peg.138 and 718252.3.peg.139 and 718252.3.peg.1432 and 718252.3.peg.2478 and 718252.3.peg.2479) or (718252.3.peg.1291 and 718252.3.peg.1301 and 718252.3.peg.1432) or (718252.3.peg.1291 and 718252.3.peg.139 and 718252.3.peg.1432) or (718252.3.peg.1301 and 718252.3.peg.1432 and 718252.3.peg.2479) or (718252.3.peg.1301 and 718252.3.peg.2478 and 718252.3.peg.2479) or (718252.3.peg.139 and 718252.3.peg.2478 and 718252.3.peg.2479) | -
MDZGLCt: transport of D-Glucuronate Midazolam-glucuronide | Midazolam-Glucuronide [extracellular space] → Midazolam-Glucuronide [cytosol] | several | - | 718252.3.1173_58.peg | -
MDZ_GLCt: transport of D-Glucuronate Midazolam Glucuronide | Midazolam Glucuronide [extracellular space] → Midazolam Glucuronide [cytosol] | several | - | 718252.3.1173_58.peg | -
MDZte: beta-glucuronidase reaction product export Midazolam | Midazolam [cytosol] → Midazolam [extracellular space] | several | - | - | -
MELIBt2r: Melibiose transport in via symport, reversible | H+ [extracellular space] + Melibiose [extracellular space] ⇌ H+ [cytosol] + Melibiose [cytosol] | several | - | 718252.3.peg.1623 | -
MEOHt2: Methanol Diffusion | methanol [extracellular space] ⇌ methanol [cytosol] | several | - | - | -
METALAabc: L-methionyl-L-alanine transport via ABC system | ATP [cytosol] + H2O [cytosol] + L-methionyl-L-alanine [extracellular space] → ADP [cytosol] + H+ [cytosol] + L-methionyl-L-alanine [cytosol] + phosphate [cytosol] | several | - | (718252.3.peg.1059 and 718252.3.peg.1060 and 718252.3.peg.1061) or (718252.3.peg.1314 and 718252.3.peg.1315 and 718252.3.peg.1316 and 718252.3.peg.1318) or 718252.3.peg.2506 or 718252.3.peg.261 or 718252.3.peg.2775 or (718252.3.peg.2921 and 718252.3.peg.2922 and 718252.3.peg.2923 and 718252.3.peg.2925 and 718252.3.peg.2927 and 718252.3.peg.2928) or (718252.3.peg.870 and 718252.3.peg.871 and 718252.3.peg.872 and 718252.3.peg.874) | -
METDabc: D-methionine transport via ABC system | ATP [cytosol] + H2O [cytosol] + D-Methionine [extracellular space] → ADP [cytosol] + H+ [cytosol] + D-Methionine [cytosol] + phosphate [cytosol] | several | - | 718252.3.peg.1241 and 718252.3.peg.1243 | -
METSOX1abc: L-methionine S-oxide transport via ABC system | ATP [cytosol] + H2O [cytosol] + L-Methionine Sulfoxide [extracellular space] → ADP [cytosol] + H+ [cytosol] + L-Methionine Sulfoxide [cytosol] + phosphate [cytosol] | several | - | 718252.3.peg.1241 and 718252.3.peg.1243 | -
METSOX2abc: L-methionine R-oxide transport via ABC system | ATP [cytosol] + H2O [cytosol] + L-methionine-R-sulfoxide [extracellular space] → ADP [cytosol] + H+ [cytosol] + L-methionine-R-sulfoxide [cytosol] + phosphate [cytosol] | several | - | 718252.3.peg.1241 and 718252.3.peg.1243 | -
METabc: L-methionine transport via ABC system | ATP [cytosol] + H2O [cytosol] + L-methionine [extracellular space] → ADP [cytosol] + H+ [cytosol] + L-methionine [cytosol] + phosphate [cytosol] | several | - | 718252.3.1241_25.peg or 718252.3.1242_23.peg or 718252.3.1243_24.peg or 718252.3.1630_23.peg or 718252.3.3180_23.peg | -
MISO_GLCt: transport of D-Glucuronate Misonidazole Glucuronide | Misonidazole Glucuronide [extracellular space] → Misonidazole Glucuronide [cytosol] | several | - | 718252.3.1173_58.peg | -
MISOte: beta-glucuronidase reaction product export Misonidazole | Misonidazole [cytosol] → Misonidazole [extracellular space] | several | - | - | -
MK8t: Menaquinone Secretion/ Uptake (Menaquinone 8) | Menaquinone 8 [cytosol] ⇌ Menaquinone 8 [extracellular space] | several | - | - | -